One subsystem of Lactobacillus brevis strain BDGP6 (Tjmoutinho/Lactobacillus), a genome-scale metabolic model of Levilactobacillus brevis: 9 reactions and 13 genes.
The model file names no subsystems; reactions are grouped by the subsystem or pathway that their identifiers have in BiGG, VMH, KEGG or MetaCyc, so a group may be only a fragment of its pathway.

1. alpha,alpha-Trehalose:orthophosphate beta-D-glucosyltransferase, EC 2.4.1.64
   Phosphate + TRHL <=> D-Glucose + beta-D-Glucose 1-phosphate  (cytosol)
   Genes: (1580_._171_._peg_._1390 or 1580_._171_._peg_._1999) and 1580_._171_._peg_._1999

2. Maltose:phosphate 1-beta-D-glucosyltransferase, EC 2.4.1.8
   Phosphate + Maltose <=> D-Glucose + beta-D-Glucose 1-phosphate  (cytosol)
   Genes: (1580_._171_._peg_._1390 or 1580_._171_._peg_._1999) and 1580_._171_._peg_._1999

3. Maltodextrin glucosidase (maltotriose), EC 2.4.1.8, 3.2.1.20
   H2O + Amylotriose <=> D-Glucose + Maltose  (cytosol)
   Genes: 1580_._171_._peg_._1986

4. Dextrin 6-alpha-D-glucanohydrolase, EC 3.2.1.33
   H2O + Starch <=> D-Glucose + Amylose  (cytosol)
   Genes: 1580_._171_._peg_._1375 or 1580_._171_._peg_._1787 or 1580_._171_._peg_._1846

5. alpha,alpha-Trehalose glucohydrolase, EC 3.2.1.28
   H2O + TRHL <=> 2 D-Glucose  (cytosol)
   Genes: 1580_._171_._peg_._1635

6. maltose glucohydrolase, EC 3.2.1.20
   H2O + Maltose => 2 D-Glucose  (cytosol)
   Genes: 1580_._171_._peg_._1986 or (1580_._171_._peg_._1037 or 1580_._171_._peg_._1636)

7. beta-D-Glucose 1-phosphate 1,6-phosphomutase, EC 5.4.2.6
   beta-D-Glucose 1-phosphate <=> beta-D-Glucose 6-phosphate  (cytosol)
   Genes: (1580_._171_._peg_._2347 or 1580_._171_._peg_._2837) or (1580_._171_._peg_._2347 or 1580_._171_._peg_._2837)

8. cellobiose glucohydrolase, EC 3.2.1.21
   H2O + CELB => 2 beta-D-Glucose  (cytosol)
   Genes: 1580_._171_._peg_._1519 or 1580_._171_._peg_._2311

9. cellobiose glucohydrolase, EC 3.2.1.21, 3.2.1.74
   H2O + CELB => 2 D-Glucose  (cytosol)
   Genes: 1580_._171_._peg_._1519 or 1580_._171_._peg_._2311

Subsystem: Starch and sucrose metabolism